One subsystem of azospira_genomic (mishakula-group/community_sampling), a genome-scale metabolic model of an organism or community that the file does not name: 42 reactions and 3 genes.
The model file names no subsystems; reactions are grouped by the subsystem or pathway that their identifiers have in BiGG, VMH, KEGG or MetaCyc, so a group may be only a fragment of its pathway.

- UTP0 [oryzae_c] + Glucose-1-phosphate0 [oryzae_c] + 0.01 oryzae_rxn00213_oryzae_c0_oryzae_c upper bound [fraction_reaction] <-> PPi0 [oryzae_c] + UDP-glucose0 [oryzae_c] + 0.01 oryzae_rxn00213_oryzae_c0_oryzae_c lower bound [fraction_reaction]. UTP:alpha-D-glucose-1-phosphate uridylyltransferase (EC 2.7.7.64, 2.7.7.9), encoded by oryzae_NC_016616_1_2853111_2852266. MetaNetX MNXR100022.
- UTP0 [oryzae_c] + beta-L-Arabinose 1-phosphate0 [oryzae_c] + 0.01 oryzae_rxn06306_oryzae_c0_oryzae_c upper bound [fraction_reaction] <-> PPi0 [oryzae_c] + UDP-L-arabinose0 [oryzae_c] + 0.01 oryzae_rxn06306_oryzae_c0_oryzae_c lower bound [fraction_reaction]. UTP:beta-L-arabinose-1-phosphate uridylyltransferase (EC 2.7.7.64, 2.7.7.9), encoded by oryzae_NC_016616_1_2853111_2852266. MetaNetX MNXR107934.
- D-Glucose0 [oryzae_c] + ATP0 [oryzae_c] + 0.01 oryzae_HEX1_oryzae_c upper bound [fraction_reaction] -> H+0 [oryzae_c] + ADP0 [oryzae_c] + D-glucose-6-phosphate0 [oryzae_c]. ATP:D-glucose 6-phosphotransferase (EC 2.7.1.1, 2.7.1.2), no gene assigned. KEGG R00299; MetaNetX MNXR100612.
- D-glucose-6-phosphate0 [oryzae_c] + 0.01 oryzae_rxn00558_oryzae_c0_oryzae_c upper bound [fraction_reaction] <-> D-fructose-6-phosphate0 [oryzae_c] + 0.01 oryzae_rxn00558_oryzae_c0_oryzae_c lower bound [fraction_reaction]. D-glucose-6-phosphate aldose-ketose-isomerase (EC 5.3.1.9), encoded by oryzae_NC_016616_1_1297474_1299084. KEGG R00771; MetaNetX MNXR106678.
- beta-D-Glucose 6-phosphate0 [oryzae_c] + 0.01 oryzae_rxn02380_oryzae_c0_oryzae_c upper bound [fraction_reaction] <-> D-fructose-6-phosphate0 [oryzae_c] + 0.01 oryzae_rxn02380_oryzae_c0_oryzae_c lower bound [fraction_reaction]. beta-D-Glucose 6-phosphate ketol-isomerase (EC 5.3.1.9), encoded by oryzae_NC_016616_1_1297474_1299084.
- Glucose-1-phosphate0 [oryzae_c] + 0.01 oryzae_PGMT_oryzae_c upper bound [fraction_reaction] <-> D-glucose-6-phosphate0 [oryzae_c] + 0.01 oryzae_PGMT_oryzae_c lower bound [fraction_reaction]. alpha-D-Glucose 1-phosphate 1,6-phosphomutase (EC 5.4.2.2, 2.7.5.1), encoded by oryzae_NC_016616_1_3582786_3584171. KEGG R08639; MetaNetX MNXR102548.
- D-glucose-6-phosphate0 [oryzae_c] + 0.01 oryzae_rxn01977_oryzae_c0_oryzae_c upper bound [fraction_reaction] <-> beta-D-Glucose 6-phosphate0 [oryzae_c] + 0.01 oryzae_rxn01977_oryzae_c0_oryzae_c lower bound [fraction_reaction]. alpha-D-Glucose 6-phosphate ketol-isomerase (EC 5.3.1.9), encoded by oryzae_NC_016616_1_1297474_1299084.
- Glucose-1-phosphate0 [oryzae_c] + 0.01 oryzae_rxn12204_oryzae_c0_oryzae_c upper bound [fraction_reaction] <-> beta-D-Glucose 6-phosphate0 [oryzae_c] + 0.01 oryzae_rxn12204_oryzae_c0_oryzae_c lower bound [fraction_reaction]. alpha-D-glucose 1,6-phosphomutase (EC 5.4.2.2, 2.7.5.1), encoded by oryzae_NC_016616_1_3582786_3584171.
- D-Glucose0 [oryzae_c] + ITP0 [oryzae_c] + 0.01 oryzae_r0354_oryzae_c upper bound [fraction_reaction] -> H+0 [oryzae_c] + D-glucose-6-phosphate0 [oryzae_c] + IDP0 [oryzae_c]. ITP:D-glucose 6-phosphotransferase (EC 2.7.1.1, 2.7.1.2), no gene assigned. KEGG R00725; MetaNetX MNXR105324.
- ATP0 [oryzae_c] + D-Fructose0 [oryzae_c] + 0.01 oryzae_rxn00547_oryzae_c0_oryzae_c upper bound [fraction_reaction] -> H+0 [oryzae_c] + ADP0 [oryzae_c] + D-fructose-6-phosphate0 [oryzae_c]. ATP:D-fructose 6-phosphotransferase (EC 2.7.1.4), no gene assigned. KEGG R00760; MetaNetX MNXR106668.
- ITP0 [oryzae_c] + D-Fructose0 [oryzae_c] + 0.01 oryzae_rxn00635_oryzae_c0_oryzae_c upper bound [fraction_reaction] -> H+0 [oryzae_c] + IDP0 [oryzae_c] + D-fructose-6-phosphate0 [oryzae_c]. ITP:D-fructose 6-phosphotransferase (EC 2.7.1.1, 2.7.1.2), no gene assigned. KEGG R00876; MetaNetX MNXR106729.
- Ribose 1-phosphate0 [oryzae_c] + 0.01 oryzae_rxn00778_oryzae_c0_oryzae_c upper bound [fraction_reaction] <-> ribose-5-phosphate0 [oryzae_c] + 0.01 oryzae_rxn00778_oryzae_c0_oryzae_c lower bound [fraction_reaction]. D-Ribose 1,5-phosphomutase (EC 5.4.2.2, 2.7.5.1), encoded by oryzae_NC_016616_1_3582786_3584171. MetaNetX MNXR106810.
- D-Glucose0 [oryzae_c] + dATP0 [oryzae_c] + 0.01 oryzae_r0355_oryzae_c upper bound [fraction_reaction] -> H+0 [oryzae_c] + D-glucose-6-phosphate0 [oryzae_c] + dADP0 [oryzae_c]. dATP:D-glucose 6-phosphotransferase (EC 2.7.1.1, 2.7.1.2), no gene assigned. KEGG R01139; MetaNetX MNXR105325.
- D-Fructose0 [oryzae_c] + dATP0 [oryzae_c] + 0.01 oryzae_rxn00842_oryzae_c0_oryzae_c upper bound [fraction_reaction] -> H+0 [oryzae_c] + D-fructose-6-phosphate0 [oryzae_c] + dADP0 [oryzae_c]. dATP:D-fructose 6-phosphotransferase (EC 2.7.1.1, 2.7.1.2), no gene assigned. KEGG R01140; MetaNetX MNXR106836.
- ATP0 [oryzae_c] + D-Mannose0 [oryzae_c] + 0.01 oryzae_AM6PTh_oryzae_c upper bound [fraction_reaction] -> H+0 [oryzae_c] + ADP0 [oryzae_c] + D-mannose-6-phosphate0 [oryzae_c]. ATP:D-mannose 6-phosphotransferase (EC 2.7.1.7), no gene assigned. KEGG R01326; MetaNetX MNXR95795.
- ITP0 [oryzae_c] + D-Mannose0 [oryzae_c] + 0.01 oryzae_r0360_oryzae_c upper bound [fraction_reaction] -> H+0 [oryzae_c] + IDP0 [oryzae_c] + D-mannose-6-phosphate0 [oryzae_c]. ITP:D-mannose 6-phosphotransferase (EC 2.7.1.1, 2.7.1.2), no gene assigned. KEGG R01327; MetaNetX MNXR105328.
- dATP0 [oryzae_c] + D-Mannose0 [oryzae_c] + 0.01 oryzae_r0361_oryzae_c upper bound [fraction_reaction] -> H+0 [oryzae_c] + D-mannose-6-phosphate0 [oryzae_c] + dADP0 [oryzae_c]. dATP:D-mannose 6-phosphotransferase (EC 2.7.1.1, 2.7.1.2), no gene assigned. KEGG R01330; MetaNetX MNXR105329.
- ATP0 [oryzae_c] + beta-D-Glucose0 [oryzae_c] + 0.01 oryzae_rxn01169_oryzae_c0_oryzae_c upper bound [fraction_reaction] -> H+0 [oryzae_c] + ADP0 [oryzae_c] + beta-D-Glucose 6-phosphate0 [oryzae_c]. ATP:beta-D-glucose 6-phosphotransferase (EC 2.7.1.1, 2.7.1.2), no gene assigned. KEGG R01600; MetaNetX MNXR107081.
- ATP0 [oryzae_c] + GLUM0 [oryzae_c] + 0.01 oryzae_HEX10_oryzae_c upper bound [fraction_reaction] -> H+0 [oryzae_c] + ADP0 [oryzae_c] + D-Glucosamine phosphate0 [oryzae_c]. ATP:D-glucosamine 6-phosphotransferase (EC 2.7.1.1, 2.7.1.2), no gene assigned. KEGG R01961; MetaNetX MNXR100613.
- ITP0 [oryzae_c] + GLUM0 [oryzae_c] + 0.01 oryzae_r0363_oryzae_c upper bound [fraction_reaction] -> H+0 [oryzae_c] + IDP0 [oryzae_c] + D-Glucosamine phosphate0 [oryzae_c]. ITP:D-glucosamine 6-phosphotransferase (EC 2.7.1.1, 2.7.1.2), no gene assigned. KEGG R01964; MetaNetX MNXR105330.
- dATP0 [oryzae_c] + GLUM0 [oryzae_c] + 0.01 oryzae_r0364_oryzae_c upper bound [fraction_reaction] -> H+0 [oryzae_c] + D-Glucosamine phosphate0 [oryzae_c] + dADP0 [oryzae_c]. dATP:D-glucosamine 6-phosphotransferase (EC 2.7.1.1, 2.7.1.2), no gene assigned. KEGG R01965; MetaNetX MNXR105331.
- alpha-D-Hexose 1-phosphate0 [oryzae_c] + 0.01 oryzae_rxn02379_oryzae_c0_oryzae_c upper bound [fraction_reaction] <-> alpha-D-Hexose 6-phosphate0 [oryzae_c] + 0.01 oryzae_rxn02379_oryzae_c0_oryzae_c lower bound [fraction_reaction]. alpha-D-Hexose 1-phosphate 1,6-phosphomutase (EC 5.4.2.2, 2.7.5.1), encoded by oryzae_NC_016616_1_3582786_3584171. KEGG R03319; MetaNetX MNXR108091.
- ITP0 [oryzae_c] + alpha-D-Glucose0 [oryzae_c] + 0.01 oryzae_rxn15058_oryzae_c0_oryzae_c upper bound [fraction_reaction] -> H+0 [oryzae_c] + IDP0 [oryzae_c] + alpha-D-Glucose 6-phosphate0 [oryzae_c]. ITP:D-glucose 6-phosphotransferase (EC 2.7.1.1, 2.7.1.2), no gene assigned.
- alpha-D-Glucose 6-phosphate0 [oryzae_c] + 0.01 oryzae_rxn15364_oryzae_c0_oryzae_c upper bound [fraction_reaction] <-> beta-D-Fructose 6-phosphate0 [oryzae_c] + 0.01 oryzae_rxn15364_oryzae_c0_oryzae_c lower bound [fraction_reaction]. alpha-D-Glucose 6-phosphate ketol-isomerase (EC 5.3.1.9), encoded by oryzae_NC_016616_1_1297474_1299084.
- ITP0 [oryzae_c] + beta-D-Glucose0 [oryzae_c] + 0.01 oryzae_rxn15059_oryzae_c0_oryzae_c upper bound [fraction_reaction] -> H+0 [oryzae_c] + IDP0 [oryzae_c] + beta-D-Glucose 6-phosphate0 [oryzae_c]. ITP:D-glucose 6-phosphotransferase (EC 2.7.1.1, 2.7.1.2), no gene assigned.
- ATP0 [oryzae_c] + D-Fructose0 [oryzae_c] + 0.01 oryzae_rxn15081_oryzae_c0_oryzae_c upper bound [fraction_reaction] -> H+0 [oryzae_c] + ADP0 [oryzae_c] + beta-D-Fructose 6-phosphate0 [oryzae_c]. ATP:D-fructose 6-phosphotransferase (EC 2.7.1.4), no gene assigned.
- ITP0 [oryzae_c] + D-Fructose0 [oryzae_c] + 0.01 oryzae_rxn15084_oryzae_c0_oryzae_c upper bound [fraction_reaction] -> H+0 [oryzae_c] + IDP0 [oryzae_c] + beta-D-Fructose 6-phosphate0 [oryzae_c]. ITP:D-fructose 6-phosphotransferase (EC 2.7.1.1, 2.7.1.2), no gene assigned.
- Ribose 1-phosphate0 [oryzae_c] + 0.01 oryzae_rxn15115_oryzae_c0_oryzae_c upper bound [fraction_reaction] <-> alpha-D-Ribose 5-phosphate0 [oryzae_c] + 0.01 oryzae_rxn15115_oryzae_c0_oryzae_c lower bound [fraction_reaction]. D-Ribose 1,5-phosphomutase (EC 5.4.2.2, 2.7.5.1), encoded by oryzae_NC_016616_1_3582786_3584171.
- dATP0 [oryzae_c] + alpha-D-Glucose0 [oryzae_c] + 0.01 oryzae_rxn15148_oryzae_c0_oryzae_c upper bound [fraction_reaction] -> H+0 [oryzae_c] + dADP0 [oryzae_c] + alpha-D-Glucose 6-phosphate0 [oryzae_c]. dATP:D-glucose 6-phosphotransferase (EC 2.7.1.1, 2.7.1.2), no gene assigned.
- dATP0 [oryzae_c] + beta-D-Glucose0 [oryzae_c] + 0.01 oryzae_rxn15149_oryzae_c0_oryzae_c upper bound [fraction_reaction] -> H+0 [oryzae_c] + dADP0 [oryzae_c] + beta-D-Glucose 6-phosphate0 [oryzae_c]. dATP:D-glucose 6-phosphotransferase (EC 2.7.1.1, 2.7.1.2), no gene assigned.
- D-Fructose0 [oryzae_c] + dATP0 [oryzae_c] + 0.01 oryzae_rxn15150_oryzae_c0_oryzae_c upper bound [fraction_reaction] -> H+0 [oryzae_c] + dADP0 [oryzae_c] + beta-D-Fructose 6-phosphate0 [oryzae_c]. dATP:D-fructose 6-phosphotransferase (EC 2.7.1.1, 2.7.1.2), no gene assigned.
- ATP0 [oryzae_c] + alpha-D-Mannose0 [oryzae_c] + 0.01 oryzae_rxn15173_oryzae_c0_oryzae_c upper bound [fraction_reaction] -> H+0 [oryzae_c] + ADP0 [oryzae_c] + D-mannose-6-phosphate0 [oryzae_c]. ATP:D-mannose 6-phosphotransferase (EC 2.7.1.1, 2.7.1.2), no gene assigned.
- ATP0 [oryzae_c] + beta-D-Mannose0 [oryzae_c] + 0.01 oryzae_rxn15174_oryzae_c0_oryzae_c upper bound [fraction_reaction] -> H+0 [oryzae_c] + ADP0 [oryzae_c] + D-mannose-6-phosphate0 [oryzae_c]. ATP:D-mannose 6-phosphotransferase (EC 2.7.1.1, 2.7.1.2), no gene assigned.
- ITP0 [oryzae_c] + alpha-D-Mannose0 [oryzae_c] + 0.01 oryzae_rxn15175_oryzae_c0_oryzae_c upper bound [fraction_reaction] -> H+0 [oryzae_c] + IDP0 [oryzae_c] + D-mannose-6-phosphate0 [oryzae_c]. ITP:D-mannose 6-phosphotransferase (EC 2.7.1.1, 2.7.1.2), no gene assigned.
- ITP0 [oryzae_c] + beta-D-Mannose0 [oryzae_c] + 0.01 oryzae_rxn15176_oryzae_c0_oryzae_c upper bound [fraction_reaction] -> H+0 [oryzae_c] + IDP0 [oryzae_c] + D-mannose-6-phosphate0 [oryzae_c]. ITP:D-mannose 6-phosphotransferase (EC 2.7.1.1, 2.7.1.2), no gene assigned.
- dATP0 [oryzae_c] + alpha-D-Mannose0 [oryzae_c] + 0.01 oryzae_rxn15180_oryzae_c0_oryzae_c upper bound [fraction_reaction] -> H+0 [oryzae_c] + D-mannose-6-phosphate0 [oryzae_c] + dADP0 [oryzae_c]. dATP:D-mannose 6-phosphotransferase (EC 2.7.1.1, 2.7.1.2), no gene assigned.
- dATP0 [oryzae_c] + beta-D-Mannose0 [oryzae_c] + 0.01 oryzae_rxn15181_oryzae_c0_oryzae_c upper bound [fraction_reaction] -> H+0 [oryzae_c] + D-mannose-6-phosphate0 [oryzae_c] + dADP0 [oryzae_c]. dATP:D-mannose 6-phosphotransferase (EC 2.7.1.1, 2.7.1.2), no gene assigned.
- ATP0 [oryzae_c] + alpha-D-Glucose0 [oryzae_c] + 0.01 oryzae_rxn15249_oryzae_c0_oryzae_c upper bound [fraction_reaction] -> H+0 [oryzae_c] + ADP0 [oryzae_c] + alpha-D-Glucose 6-phosphate0 [oryzae_c]. ATP:alpha-D-glucose 6-phosphotransferase (EC 2.7.1.1, 2.7.1.2), no gene assigned.
- ATP0 [oryzae_c] + beta-D-Glucosamine0 [oryzae_c] + 0.01 oryzae_rxn15284_oryzae_c0_oryzae_c upper bound [fraction_reaction] -> H+0 [oryzae_c] + ADP0 [oryzae_c] + D-Glucosamine phosphate0 [oryzae_c]. ATP:D-glucosamine 6-phosphotransferase (EC 2.7.1.1, 2.7.1.2), no gene assigned.
- ITP0 [oryzae_c] + beta-D-Glucosamine0 [oryzae_c] + 0.01 oryzae_rxn15287_oryzae_c0_oryzae_c upper bound [fraction_reaction] -> H+0 [oryzae_c] + IDP0 [oryzae_c] + D-Glucosamine phosphate0 [oryzae_c]. ITP:D-glucosamine 6-phosphotransferase (EC 2.7.1.1, 2.7.1.2), no gene assigned.
- dATP0 [oryzae_c] + beta-D-Glucosamine0 [oryzae_c] + 0.01 oryzae_rxn15288_oryzae_c0_oryzae_c upper bound [fraction_reaction] -> H+0 [oryzae_c] + D-Glucosamine phosphate0 [oryzae_c] + dADP0 [oryzae_c]. dATP:D-glucosamine 6-phosphotransferase (EC 2.7.1.1, 2.7.1.2), no gene assigned.
- ATP0 [oryzae_c] + beta-D-Fructose0 [oryzae_c] + 0.01 oryzae_rxn15435_oryzae_c0_oryzae_c upper bound [fraction_reaction] -> H+0 [oryzae_c] + ADP0 [oryzae_c] + beta-D-Fructose 6-phosphate0 [oryzae_c]. ATP:D-fructose 6-phosphotransferase (EC 2.7.1.4), no gene assigned.

Genes: oryzae_NC_016616_1_2853111_2852266, oryzae_NC_016616_1_1297474_1299084, oryzae_NC_016616_1_3582786_3584171

Subsystem: sucrose biosynthesis II